Pantothenate and CoA biosynthesis in an organism or community that the file does not name
Subsystem of BIN_10_SEED_model (celawson87/reverseEcology), a genome-scale metabolic model of an organism or community that the file does not name. It holds 9 reactions and 6 genes.
The model file names no subsystems; reactions are grouped by the subsystem or pathway that their identifiers have in BiGG, VMH, KEGG or MetaCyc, so a group may be only a fragment of its pathway.

1. ATP:pantothenate 4'-phosphotransferase, EC 2.7.1.33
   ATP + PAN <-> 4-phosphopantothenate + ADP  (cytosol_0)
   Genes: kb|g.261665.CDS.768

2. phosphopantothenate-cysteine ligase, EC 6.3.2.5
   L-Cysteine + 4-phosphopantothenate + CTP -> PPi + (R)-4'-Phosphopantothenoyl-L-cysteine + CMP  (cytosol_0)
   Genes: kb|g.261665.CDS.1058

3. N-[(R)-4'-Phosphopantothenoyl]-L-cysteine carboxy-lyase, EC 4.1.1.36
   H+ + (R)-4'-Phosphopantothenoyl-L-cysteine -> CO2 + Phosphopantetheine  (cytosol_0)
   Genes: kb|g.261665.CDS.1058 and kb|g.261665.CDS.1058

4. ATP:pantetheine-4'-phosphate adenylyltransferase, EC 2.7.7.3
   ATP + Phosphopantetheine <-> Dephospho-CoA + PPi  (cytosol_0)
   Genes: kb|g.261665.CDS.625

5. 4 Phosphopantothenate L cysteine ligase, EC 6.3.2.5
   ATP + L-Cysteine + 4-phosphopantothenate -> AMP + PPi + (R)-4'-Phosphopantothenoyl-L-cysteine  (cytosol_0)
   Genes: kb|g.261665.CDS.1058

6. 2,3-Dihydroxy-3-methylbutanoate:NADP+ oxidoreductase (isomerizing), EC 1.1.1.86
   H+ + ALCTT + NADPH <-> NADP + 2,3-Dihydroxy-isovalerate  (cytosol_0)
   Genes: kb|g.261665.CDS.857

7. 2,3-Dihydroxy-3-methylbutanoate hydro-lyase, EC 4.2.1.9
   2,3-Dihydroxy-isovalerate -> 3-Methyl-2-oxobutanoate + H2O  (cytosol_0)
   Genes: kb|g.261665.CDS.862

8. 5,10-Methylenetetrahydrofolate:3-methyl-2-oxobutanoate, EC 2.1.2.11
   3-Methyl-2-oxobutanoate + H2O + 5-10-Methylenetetrahydrofolate <-> 2-Dehydropantoate + Tetrahydrofolate  (cytosol_0)
   Genes: kb|g.261665.CDS.64

9. Pantoate NADP 2 oxidoreductase, EC 1.1.1.169
   NADP + Pantoate <-> H+ + 2-Dehydropantoate + NADPH  (cytosol_0)
   Genes: kb|g.261665.CDS.857